One subsystem of filtered-Reactions.tbl (DriesClose/Validation-PaRMMoSaHN), a genome-scale metabolic model of an organism or community that the file does not name: 3 reactions and 2 genes.

1. L-glutamine:D-fructose-6-phosphate isomerase (deaminating), EC 2.6.1.16, 5.3.1.19
   L-Glutamine + D-fructose-6-phosphate ⇌ L-Glutamate + D-Glucosamine phosphate  (cytosol)
   Genes: HFBJIN_01390
   KEGG R00768; MetaNetX MNXR106675

2. L-glutamine:D-fructose-6-phosphate isomerase (deaminating), EC 2.6.1.16, 5.3.1.19
   L-Glutamine + 6-O-phosphonato-beta-D-fructofuranose ⇌ L-Glutamate + D-Glucosamine phosphate  (cytosol)
   Genes: HFBJIN_01390

3. D-Glucosamine 1-phosphate 1,6-phosphomutase, EC 5.4.2.10
   D-Glucosamine1-phosphate ⇌ D-Glucosamine phosphate  (cytosol)
   Genes: HFBJIN_01245
   KEGG R02060; MetaNetX MNXR102526

Subsystem: CMP-legionaminate biosynthesis I